# Folate biosynthesis - Cutibacterium acnes 266
KEGG pathway paw00790
Organism: Cutibacterium acnes 266 (Prokaryotes > Bacteria > Actinomycetota > Cutibacterium)
Derived from the reference map by orthology, which does not show that the pathway is active here.
Class: Metabolism > Metabolism of cofactors and vitamins

[Tetrahydrofolate biosynthesis, GTP => THF (module M00126, partly present)]
1. GTP => Formamidopyrimidine nucleoside triphosphate. GTP + H2O <=> Formamidopyrimidine nucleoside triphosphate (R00428, EC 3.5.4.16). Catalysed by GTP cyclohydrolase IA: folE (PAZ_c02830).
2. Formamidopyrimidine nucleoside triphosphate => 2,5-Diaminopyrimidine nucleoside triphosphate. Formamidopyrimidine nucleoside triphosphate + H2O <=> 2,5-Diaminopyrimidine nucleoside triphosphate + Formate (R05046, EC 3.5.4.16). Catalysed by GTP cyclohydrolase IA: folE.
3. 2,5-Diaminopyrimidine nucleoside triphosphate <=> 2,5-Diamino-6-(5'-triphosphoryl-3',4'-trihydroxy-2'-oxopentyl)-amino-4-oxopyrimidine (R05048, EC 3.5.4.16). Catalysed by GTP cyclohydrolase IA: folE.
4. 2,5-Diamino-6-(5'-triphosphoryl-3',4'-trihydroxy-2'-oxopentyl)-amino-4-oxopyrimidine => 7,8-Dihydroneopterin 3'-triphosphate. 7,8-Dihydroneopterin 3'-triphosphate + H2O <=> 2,5-Diamino-6-(5'-triphosphoryl-3',4'-trihydroxy-2'-oxopentyl)-amino-4-oxopyrimidine (R04639, EC 3.5.4.16). Catalysed by GTP cyclohydrolase IA: folE.
5. 7,8-Dihydroneopterin 3'-triphosphate => Dihydroneopterin phosphate. Reaction R04638. No gene is listed for this step.
6. Dihydroneopterin phosphate => 7,8-Dihydroneopterin. Reaction R04621. No gene is listed for this step.
7. 7,8-Dihydroneopterin => 6-(Hydroxymethyl)-7,8-dihydropterin. 7,8-Dihydroneopterin <=> Glycolaldehyde + 6-(Hydroxymethyl)-7,8-dihydropterin (R03504, EC 4.1.2.25). Catalysed by 7,8-dihydroneopterin aldolase/epimerase/oxygenase: PAZ_c02930.
8. 6-(Hydroxymethyl)-7,8-dihydropterin => 6-Hydroxymethyl-7,8-dihydropterin diphosphate. ATP + 6-(Hydroxymethyl)-7,8-dihydropterin <=> AMP + 6-Hydroxymethyl-7,8-dihydropterin diphosphate (R03503, EC 2.7.6.3). Catalysed by 2-amino-4-hydroxy-6-hydroxymethyldihydropteridine diphosphokinase: folK (PAZ_c02940).
9. From the product of step 7: 6-(Hydroxymethyl)-7,8-dihydropterin => Dihydropteroate. 6-(Hydroxymethyl)-7,8-dihydropterin + 4-Aminobenzoate <=> Dihydropteroate + H2O (R03066, EC 2.5.1.15). Catalysed by dihydropteroate synthase: folP (PAZ_c02920).
10. From the product of step 8: 6-Hydroxymethyl-7,8-dihydropterin diphosphate => Dihydropteroate. 6-Hydroxymethyl-7,8-dihydropterin diphosphate + 4-Aminobenzoate <=> Diphosphate + Dihydropteroate (R03067, EC 2.5.1.15). Catalysed by dihydropteroate synthase: folP.
11. Dihydropteroate => Dihydrofolate. ATP + Dihydropteroate + L-Glutamate <=> ADP + Orthophosphate + Dihydrofolate (R02237, EC 6.3.2.12, 6.3.2.17). Catalysed by dihydrofolate synthase / folylpolyglutamate synthase: fgs (PAZ_c08670).
12. Dihydrofolate <=> Tetrahydrofolate. Tetrahydrofolate + NAD+ <=> Dihydrofolate + NADH + H+ (R00936, EC 1.5.1.3). Catalysed by dihydrofolate reductase: folA (PAZ_c17410). Alternatively: Tetrahydrofolate + NADP+ <=> Dihydrofolate + NADPH + H+ (R00939, EC 1.5.1.3). Catalysed by dihydrofolate reductase: folA.

[Molybdenum cofactor biosynthesis, GTP => molybdenum cofactor (module M00880, partly present)]
1. GTP => (8S)-3',8-Cyclo-7,8-dihydroguanosine 5'-triphosphate. GTP + S-Adenosyl-L-methionine + Reduced acceptor <=> (8S)-3',8-Cyclo-7,8-dihydroguanosine 5'-triphosphate + 5'-Deoxyadenosine + L-Methionine + Acceptor (R09394, EC 4.1.99.22). Catalysed by GTP 3',8-cyclase: moaA (PAZ_c05270).
2. (8S)-3',8-Cyclo-7,8-dihydroguanosine 5'-triphosphate => Precursor Z. (8S)-3',8-Cyclo-7,8-dihydroguanosine 5'-triphosphate + H2O <=> Precursor Z + Diphosphate (R11372, EC 4.6.1.17). Catalysed by cyclic pyranopterin monophosphate synthase: moaC (PAZ_c05230).
3. Precursor Z => Molybdopterin. Precursor Z + 2 Thiocarboxy-[sulfur-carrier protein] <=> Molybdopterin + 2 Sulfur-carrier protein (R09395, EC 2.8.1.12). Catalysed by molybdopterin synthase catalytic subunit: moaE (PAZ_c05250).
4. Molybdopterin => Adenylated molybdopterin. Reaction R09726. No gene is listed for this step.
5. Adenylated molybdopterin => Molybdoenzyme molybdenum cofactor. Adenylated molybdopterin + Molybdate <=> Molybdoenzyme molybdenum cofactor + AMP + H2O (R09735, EC 2.10.1.1). Catalysed by molybdopterin molybdotransferase: moeA (PAZ_c05180), moeE (PAZ_c05240).

[Further reactions]
- GTP => 2,5-Diamino-6-(5-phospho-D-ribosylamino)pyrimidin-4(3H)-one. GTP + 4 H2O <=> Formate + 2,5-Diamino-6-(5-phospho-D-ribosylamino)pyrimidin-4(3H)-one + 2 Orthophosphate (R00425, EC 3.5.4.25). Catalysed by 3,4-dihydroxy 2-butanone 4-phosphate synthase / GTP cyclohydrolase II: ribBA (PAZ_c18240).
- 7,8-Dihydroneopterin => 7,8-Dihydroxanthopterin. 7,8-Dihydroneopterin + Oxygen <=> 7,8-Dihydroxanthopterin + Formate + Glycolaldehyde (R11037, EC 1.13.11.81). Catalysed by 7,8-dihydroneopterin aldolase/epimerase/oxygenase: PAZ_c02930.
- 7,8-Dihydroneopterin <=> 7,8-Dihydromonapterin (R11073, EC 5.1.99.8). Catalysed by 7,8-dihydroneopterin aldolase/epimerase/oxygenase: PAZ_c02930.
- Dihydrofolate <=> Folate. Dihydrofolate + NAD+ <=> Folate + NADH + H+ (R02235, EC 1.5.1.3). Catalysed by dihydrofolate reductase: folA.
- Folate => Tetrahydrofolate. Tetrahydrofolate + 2 NAD+ <=> Folate + 2 NADH + 2 H+ (R00937, EC 1.5.1.3). Catalysed by dihydrofolate reductase: folA.
- Tetrahydrofolate <=> THF-L-glutamate. ATP + Tetrahydrofolate + L-Glutamate <=> ADP + Orthophosphate + THF-L-glutamate (R00942, EC 6.3.2.17). Catalysed by dihydrofolate synthase / folylpolyglutamate synthase: fgs.
- Folate => Tetrahydrofolate. Tetrahydrofolate + 2 NADP+ <=> Folate + 2 NADPH + 2 H+ (R00940, EC 1.5.1.3). Catalysed by dihydrofolate reductase: folA.
- Dihydrofolate <=> Folate. Dihydrofolate + NADP+ <=> Folate + NADPH + H+ (R02236, EC 1.5.1.3). Catalysed by dihydrofolate reductase: folA.
- 7,8-Dihydrobiopterin => Tetrahydrobiopterin. Tetrahydrobiopterin + NADP+ <=> 7,8-Dihydrobiopterin + NADPH + H+ (R11765, EC 1.5.1.3). Catalysed by dihydrofolate reductase: folA.
- Chorismate => 4-Amino-4-deoxychorismate. Chorismate + L-Glutamine <=> 4-Amino-4-deoxychorismate + L-Glutamate (R01716, EC 2.6.1.85). Catalysed by para-aminobenzoate synthetase: pab (PAZ_c20640).
- 4-Amino-4-deoxychorismate => 4-Aminobenzoate. 4-Amino-4-deoxychorismate <=> 4-Aminobenzoate + Pyruvate (R05553, EC 4.1.3.38). Catalysed by 4-amino-4-deoxychorismate lyase: pabC (PAZ_c23540).
- THF-polyglutamate <=> THF-polyglutamate. ATP + THF-polyglutamate(n) + L-Glutamate <=> ADP + Orthophosphate + THF-polyglutamate(n+1) (R04241, EC 6.3.2.17). Catalysed by dihydrofolate synthase / folylpolyglutamate synthase: fgs.
